A KEGG organism pathway
Organism: Neisseria meningitidis WUE 2594 (serogroup A) (Prokaryotes > Bacteria > Betaproteobacteria > Neisseria)
The steps and any description are KEGG's general ones. This genome's genes are matched to them by orthology.

Reactions
- D-Glucose 1-phosphate => UDP-glucose. UTP + D-Glucose 1-phosphate <=> Diphosphate + UDP-glucose (R00289, EC 2.7.7.9). Catalysed by UTP--glucose-1-phosphate uridylyltransferase: galU (NMAA_0486).
- D-Ribulose 5-phosphate <=> D-Xylulose 5-phosphate (R01529, EC 5.1.3.1). Catalysed by ribulose-phosphate 3-epimerase: rpe (NMAA_0957).

The pathway described above: Pentose and glucuronate interconversions - Neisseria meningitidis WUE 2594 (serogroup A)
KEGG pathway nmw00040
Class: Metabolism > Carbohydrate metabolism
